One subsystem of Stanieria-Cyanosphaera (paromita98/RECONSTRUCTION-OF-GENOME-SCALE-METABOLIC-MODEL), a genome-scale metabolic model of Stanieria cyanosphaera: 6 reactions and 2 genes.

reaction | equation | compartment | EC | gene rule | PMID
fumarate reductase | Fumarate + Menaquinol 8 → Succinate + Menaquinone 8 | cytosol | 1.3.5.1 | NC_019748_1_1570805_1570092 and NC_019748_1_2134632_2136218 | -
fumarate reductase complex (i.e. FRD, involved in anaerobic respiration, repressed in aerobic respiration) | Succinate + Ubiquinone-8 → Fumarate + Ubiquinol-8 | cytosol | 1.3.5.1 | NC_019748_1_2134632_2136218 | -
fumarate reductase | Fumarate + 2-Demethylmenaquinol 8 → Succinate + 2-Demethylmenaquinone 8 | cytosol | 1.3.5.1 | NC_019748_1_1570805_1570092 and NC_019748_1_2134632_2136218 | -
Succinic dehydrogenase | Succinate + Ubiquinone-6 → Fumarate + Ubiquinol-6 | cytosol | 1.3.5.1 | NC_019748_1_2134632_2136218 | -
succinate dehydrogenase (menaquinol 7:0 proton) | Fumarate [cytosol] + mql7 [extracellular space] ⇌ Succinate [cytosol] + Menaquinone 7 [extracellular space] | several | 1.3.5.1 | NC_019748_1_1570805_1570092 and NC_019748_1_2134632_2136218 | -
succinate dehydrogenase (methylmenaquinol 7: 0proton) | Fumarate [cytosol] + methymenaquinol 7 [extracellular space] → Succinate [cytosol] + methylmenaquinone 7 [extracellular space] | several | 1.3.5.1 | NC_019748_1_1570805_1570092 and NC_019748_1_2134632_2136218 | -

Genes: NC_019748_1_1570805_1570092, NC_019748_1_2134632_2136218

Subsystem: succinate to plastoquinol oxidase